Transport [erm, gm] in Saccharomyces cerevisiae S288C
Subsystem of The Consensus Genome-Scale Metabolic Model of Yeast (hongzhonglu/digital_cell_course), a genome-scale metabolic model of Saccharomyces cerevisiae S288C. It holds 40 reactions and 3 genes.

1. diglyceride (1-16:0, 2-16:1) transport, ER membrane-Golgi membrane (r_3789)
   diglyceride (1-16:0, 2-16:1) [endoplasmic reticulum membrane] <=> diglyceride (1-16:0, 2-16:1) [Golgi membrane]

2. diglyceride (1-16:1, 2-16:1) transport, ER membrane-Golgi membrane (r_3790)
   diglyceride (1-16:1, 2-16:1) [endoplasmic reticulum membrane] <=> diglyceride (1-16:1, 2-16:1) [Golgi membrane]

3. diglyceride (1-18:0, 2-16:1) transport, ER membrane-Golgi membrane (r_3791)
   diglyceride (1-18:0, 2-16:1) [endoplasmic reticulum membrane] <=> diglyceride (1-18:0, 2-16:1) [Golgi membrane]

4. diglyceride (1-18:1, 2-16:1) transport, ER membrane-Golgi membrane (r_3792)
   diglyceride (1-18:1, 2-16:1) [endoplasmic reticulum membrane] <=> diglyceride (1-18:1, 2-16:1) [Golgi membrane]

5. diglyceride (1-16:0, 2-18:1) transport, ER membrane-Golgi membrane (r_3793)
   diglyceride (1-16:0, 2-18:1) [endoplasmic reticulum membrane] <=> diglyceride (1-16:0, 2-18:1) [Golgi membrane]

6. diglyceride (1-16:1, 2-18:1) transport, ER membrane-Golgi membrane (r_3794)
   diglyceride (1-16:1, 2-18:1) [endoplasmic reticulum membrane] <=> diglyceride (1-16:1, 2-18:1) [Golgi membrane]

7. diglyceride (1-18:0, 2-18:1) transport, ER membrane-Golgi membrane (r_3795)
   diglyceride (1-18:0, 2-18:1) [endoplasmic reticulum membrane] <=> diglyceride (1-18:0, 2-18:1) [Golgi membrane]

8. diglyceride (1-18:1, 2-18:1) transport, ER membrane-Golgi membrane (r_3796)
   diglyceride (1-18:1, 2-18:1) [endoplasmic reticulum membrane] <=> diglyceride (1-18:1, 2-18:1) [Golgi membrane]

9. phosphatidate (1-16:0, 2-16:1) transport, ER membrane-Golgi membrane (r_3797)
   phosphatidate (1-16:0, 2-16:1) [endoplasmic reticulum membrane] <=> phosphatidate (1-16:0, 2-16:1) [Golgi membrane]

10. phosphatidate (1-16:1, 2-16:1) transport, ER membrane-Golgi membrane (r_3798)
   phosphatidate (1-16:1, 2-16:1) [endoplasmic reticulum membrane] <=> phosphatidate (1-16:1, 2-16:1) [Golgi membrane]

11. phosphatidate (1-18:0, 2-16:1) transport, ER membrane-Golgi membrane (r_3799)
   phosphatidate (1-18:0, 2-16:1) [endoplasmic reticulum membrane] <=> phosphatidate (1-18:0, 2-16:1) [Golgi membrane]

12. phosphatidate (1-18:1, 2-16:1) transport, ER membrane-Golgi membrane (r_3800)
   phosphatidate (1-18:1, 2-16:1) [endoplasmic reticulum membrane] <=> phosphatidate (1-18:1, 2-16:1) [Golgi membrane]

13. phosphatidate (1-16:0, 2-18:1) transport, ER membrane-Golgi membrane (r_3801)
   phosphatidate (1-16:0, 2-18:1) [endoplasmic reticulum membrane] <=> phosphatidate (1-16:0, 2-18:1) [Golgi membrane]

14. phosphatidate (1-16:1, 2-18:1) transport, ER membrane-Golgi membrane (r_3802)
   phosphatidate (1-16:1, 2-18:1) [endoplasmic reticulum membrane] <=> phosphatidate (1-16:1, 2-18:1) [Golgi membrane]

15. phosphatidate (1-18:0, 2-18:1) transport, ER membrane-Golgi membrane (r_3803)
   phosphatidate (1-18:0, 2-18:1) [endoplasmic reticulum membrane] <=> phosphatidate (1-18:0, 2-18:1) [Golgi membrane]

16. phosphatidate (1-18:1, 2-18:1) transport, ER membrane-Golgi membrane (r_3804)
   phosphatidate (1-18:1, 2-18:1) [endoplasmic reticulum membrane] <=> phosphatidate (1-18:1, 2-18:1) [Golgi membrane]

17. 1-phosphatidyl-1D-myo-inositol (1-16:0, 2-16:1) transport, ER membrane-Golgi membrane (r_3805)
   1-phosphatidyl-1D-myo-inositol (1-16:0, 2-16:1) [endoplasmic reticulum membrane] <=> 1-phosphatidyl-1D-myo-inositol (1-16:0, 2-16:1) [Golgi membrane]

18. 1-phosphatidyl-1D-myo-inositol (1-16:1, 2-16:1) transport, ER membrane-Golgi membrane (r_3806)
   1-phosphatidyl-1D-myo-inositol (1-16:1, 2-16:1) [endoplasmic reticulum membrane] <=> 1-phosphatidyl-1D-myo-inositol (1-16:1, 2-16:1) [Golgi membrane]

19. 1-phosphatidyl-1D-myo-inositol (1-18:0, 2-16:1) transport, ER membrane-Golgi membrane (r_3807)
   1-phosphatidyl-1D-myo-inositol (1-18:0, 2-16:1) [endoplasmic reticulum membrane] <=> 1-phosphatidyl-1D-myo-inositol (1-18:0, 2-16:1) [Golgi membrane]

20. 1-phosphatidyl-1D-myo-inositol (1-18:1, 2-16:1) transport, ER membrane-Golgi membrane (r_3808)
   1-phosphatidyl-1D-myo-inositol (1-18:1, 2-16:1) [endoplasmic reticulum membrane] <=> 1-phosphatidyl-1D-myo-inositol (1-18:1, 2-16:1) [Golgi membrane]

21. 1-phosphatidyl-1D-myo-inositol (1-16:0, 2-18:1) transport, ER membrane-Golgi membrane (r_3809)
   1-phosphatidyl-1D-myo-inositol (1-16:0, 2-18:1) [endoplasmic reticulum membrane] <=> 1-phosphatidyl-1D-myo-inositol (1-16:0, 2-18:1) [Golgi membrane]

22. 1-phosphatidyl-1D-myo-inositol (1-16:1, 2-18:1) transport, ER membrane-Golgi membrane (r_3810)
   1-phosphatidyl-1D-myo-inositol (1-16:1, 2-18:1) [endoplasmic reticulum membrane] <=> 1-phosphatidyl-1D-myo-inositol (1-16:1, 2-18:1) [Golgi membrane]

23. 1-phosphatidyl-1D-myo-inositol (1-18:0, 2-18:1) transport, ER membrane-Golgi membrane (r_3811)
   1-phosphatidyl-1D-myo-inositol (1-18:0, 2-18:1) [endoplasmic reticulum membrane] <=> 1-phosphatidyl-1D-myo-inositol (1-18:0, 2-18:1) [Golgi membrane]

24. 1-phosphatidyl-1D-myo-inositol (1-18:1, 2-18:1) transport, ER membrane-Golgi membrane (r_3812)
   1-phosphatidyl-1D-myo-inositol (1-18:1, 2-18:1) [endoplasmic reticulum membrane] <=> 1-phosphatidyl-1D-myo-inositol (1-18:1, 2-18:1) [Golgi membrane]

25. phosphatidyl-L-serine (1-16:0, 2-16:1) transport, ER membrane-Golgi membrane (r_3813)
   phosphatidyl-L-serine (1-16:0, 2-16:1) [endoplasmic reticulum membrane] <=> phosphatidyl-L-serine (1-16:0, 2-16:1) [Golgi membrane]
   Genes: NEO1 or DNF3

26. phosphatidyl-L-serine (1-16:1, 2-16:1) transport, ER membrane-Golgi membrane (r_3814)
   phosphatidyl-L-serine (1-16:1, 2-16:1) [endoplasmic reticulum membrane] <=> phosphatidyl-L-serine (1-16:1, 2-16:1) [Golgi membrane]
   Genes: NEO1 or DNF3

27. phosphatidyl-L-serine (1-18:0, 2-16:1) transport, ER membrane-Golgi membrane (r_3815)
   phosphatidyl-L-serine (1-18:0, 2-16:1) [endoplasmic reticulum membrane] <=> phosphatidyl-L-serine (1-18:0, 2-16:1) [Golgi membrane]
   Genes: NEO1 or DNF3

28. phosphatidyl-L-serine (1-18:1, 2-16:1) transport, ER membrane-Golgi membrane (r_3816)
   phosphatidyl-L-serine (1-18:1, 2-16:1) [endoplasmic reticulum membrane] <=> phosphatidyl-L-serine (1-18:1, 2-16:1) [Golgi membrane]
   Genes: NEO1 or DNF3

29. phosphatidyl-L-serine (1-16:0, 2-18:1) transport, ER membrane-Golgi membrane (r_3817)
   phosphatidyl-L-serine (1-16:0, 2-18:1) [endoplasmic reticulum membrane] <=> phosphatidyl-L-serine (1-16:0, 2-18:1) [Golgi membrane]
   Genes: NEO1 or DNF3

30. phosphatidyl-L-serine (1-16:1, 2-18:1) transport, ER membrane-Golgi membrane (r_3818)
   phosphatidyl-L-serine (1-16:1, 2-18:1) [endoplasmic reticulum membrane] <=> phosphatidyl-L-serine (1-16:1, 2-18:1) [Golgi membrane]
   Genes: NEO1 or DNF3

31. phosphatidyl-L-serine (1-18:0, 2-18:1) transport, ER membrane-Golgi membrane (r_3819)
   phosphatidyl-L-serine (1-18:0, 2-18:1) [endoplasmic reticulum membrane] <=> phosphatidyl-L-serine (1-18:0, 2-18:1) [Golgi membrane]
   Genes: NEO1 or DNF3

32. phosphatidyl-L-serine (1-18:1, 2-18:1) transport, ER membrane-Golgi membrane (r_3820)
   phosphatidyl-L-serine (1-18:1, 2-18:1) [endoplasmic reticulum membrane] <=> phosphatidyl-L-serine (1-18:1, 2-18:1) [Golgi membrane]
   Genes: NEO1 or DNF3

33. phosphatidylethanolamine (1-16:0, 2-16:1) transport, Golgi membrane-ER membrane (r_3821)
   phosphatidylethanolamine (1-16:0, 2-16:1) [Golgi membrane] <=> phosphatidylethanolamine (1-16:0, 2-16:1) [endoplasmic reticulum membrane]
   Genes: DRS2

34. phosphatidylethanolamine (1-16:1, 2-16:1) transport, Golgi membrane-ER membrane (r_3822)
   phosphatidylethanolamine (1-16:1, 2-16:1) [Golgi membrane] <=> phosphatidylethanolamine (1-16:1, 2-16:1) [endoplasmic reticulum membrane]
   Genes: DRS2

35. phosphatidylethanolamine (1-18:0, 2-16:1) transport, Golgi membrane-ER membrane (r_3823)
   phosphatidylethanolamine (1-18:0, 2-16:1) [Golgi membrane] <=> phosphatidylethanolamine (1-18:0, 2-16:1) [endoplasmic reticulum membrane]
   Genes: DRS2

36. phosphatidylethanolamine (1-18:1, 2-16:1) transport, Golgi membrane-ER membrane (r_3824)
   phosphatidylethanolamine (1-18:1, 2-16:1) [Golgi membrane] <=> phosphatidylethanolamine (1-18:1, 2-16:1) [endoplasmic reticulum membrane]
   Genes: DRS2

37. phosphatidylethanolamine (1-16:0, 2-18:1) transport, Golgi membrane-ER membrane (r_3825)
   phosphatidylethanolamine (1-16:0, 2-18:1) [Golgi membrane] <=> phosphatidylethanolamine (1-16:0, 2-18:1) [endoplasmic reticulum membrane]
   Genes: DRS2

38. phosphatidylethanolamine (1-16:1, 2-18:1) transport, Golgi membrane-ER membrane (r_3826)
   phosphatidylethanolamine (1-16:1, 2-18:1) [Golgi membrane] <=> phosphatidylethanolamine (1-16:1, 2-18:1) [endoplasmic reticulum membrane]
   Genes: DRS2

39. phosphatidylethanolamine (1-18:0, 2-18:1) transport, Golgi membrane-ER membrane (r_3827)
   phosphatidylethanolamine (1-18:0, 2-18:1) [Golgi membrane] <=> phosphatidylethanolamine (1-18:0, 2-18:1) [endoplasmic reticulum membrane]
   Genes: DRS2

40. phosphatidylethanolamine (1-18:1, 2-18:1) transport, Golgi membrane-ER membrane (r_3828)
   phosphatidylethanolamine (1-18:1, 2-18:1) [Golgi membrane] <=> phosphatidylethanolamine (1-18:1, 2-18:1) [endoplasmic reticulum membrane]
   Genes: DRS2

Genes: NEO1, DNF3, DRS2